coculture (iGEM-IISERP/Dry-Lab-2021): Purine and Pyrimidine Biosynthesis
Organism: Escherichia coli str. K-12 substr. MG1655
29 reactions and 25 genes.

- (S)-Dihydroorotate + H2O ⇌ H+ + N-Carbamoyl-L-aspartate in the cytosol. Dihydroorotase, encoded by pyrC.
- H+ + Orotidine 5'-phosphate → UMP + CO2 in the cytosol. Orotidine-5'-phosphate decarboxylase, encoded by pyrF.
- (S)-Dihydroorotate + Menaquinone 8 → Menaquinol 8 + Orotate in the cytosol. Dihydroorotic acid (menaquinone-8), encoded by pyrD.
- Orotidine 5'-phosphate + Diphosphate ⇌ 5-Phospho-alpha-D-ribose 1-diphosphate + Orotate in the cytosol. Orotate phosphoribosyltransferase, encoded by pyrE.
- L-Glutamine + H2O + 5-Phospho-alpha-D-ribose 1-diphosphate → Diphosphate + L-Glutamate + 5-Phospho-beta-D-ribosylamine in the cytosol. Glutamine phosphoribosyldiphosphate amidotransferase, encoded by purF.
- ATP + Glycine + 5-Phospho-beta-D-ribosylamine ⇌ H+ + ADP + Phosphate + N1-(5-Phospho-D-ribosyl)glycinamide in the cytosol. Phosphoribosylglycinamide synthase, encoded by purD.
- ATP + Formate + N1-(5-Phospho-D-ribosyl)glycinamide → H+ + ADP + Phosphate + N2-Formyl-N1-(5-phospho-D-ribosyl)glycinamide in the cytosol. GAR transformylase-T, encoded by purT.
- 10-Formyltetrahydrofolate + N1-(5-Phospho-D-ribosyl)glycinamide ⇌ H+ + 5,6,7,8-Tetrahydrofolate + N2-Formyl-N1-(5-phospho-D-ribosyl)glycinamide in the cytosol. Phosphoribosylglycinamide formyltransferase, encoded by purN.
- ATP + L-Glutamine + H2O + N2-Formyl-N1-(5-phospho-D-ribosyl)glycinamide → 2-(Formamido)-N1-(5-phospho-D-ribosyl)acetamidine + H+ + ADP + Phosphate + L-Glutamate in the cytosol. Phosphoribosylformylglycinamidine synthase, encoded by purL.
- 2-(Formamido)-N1-(5-phospho-D-ribosyl)acetamidine + ATP → 2 H+ + ADP + 5-amino-1-(5-phospho-D-ribosyl)imidazole + Phosphate in the cytosol. Phosphoribosylaminoimidazole synthase, encoded by purM.
- 5-amino-1-(5-phospho-D-ribosyl)imidazole + ATP + Bicarbonate → H+ + ADP + Phosphate + 5-phosphoribosyl-5-carboxyaminoimidazole in the cytosol. Phosphoribosylaminoimidazole carboxylase, encoded by purK.
- 5-amino-1-(5-phospho-D-ribosyl)imidazole-4-carboxylate ⇌ 5-phosphoribosyl-5-carboxyaminoimidazole in the cytosol. Phosphoribosylaminoimidazole carboxylase (mutase rxn), encoded by purE.
- 10-Formyltetrahydrofolate + 5-Amino-1-(5-Phospho-D-ribosyl)imidazole-4-carboxamide ⇌ 5,6,7,8-Tetrahydrofolate + 5-Formamido-1-(5-phospho-D-ribosyl)imidazole-4-carboxamide in the cytosol. Phosphoribosylaminoimidazolecarboxamide formyltransferase, encoded by purH.
- IMP + H2O ⇌ 5-Formamido-1-(5-phospho-D-ribosyl)imidazole-4-carboxamide in the cytosol. IMP cyclohydrolase, encoded by purH.
- (S)-Dihydroorotate + Ubiquinone-8 → Ubiquinol-8 + Orotate in the cytosol. Dihydoorotic acid dehydrogenase (quinone8), encoded by pyrD.
- ATP + UTP + L-Glutamine + H2O → 2 H+ + CTP + ADP + Phosphate + L-Glutamate in the cytosol. CTP synthase (glutamine), encoded by pyrG.
- L-Aspartate + Carbamoyl phosphate → H+ + Phosphate + N-Carbamoyl-L-aspartate in the cytosol. Aspartate carbamoyltransferase, encoded by (pyrI and pyrB) or pyrB.
- L-Aspartate + 5-amino-1-(5-phospho-D-ribosyl)imidazole-4-carboxylate + ATP → H+ + ADP + Phosphate + (S)-2-[5-Amino-1-(5-phospho-D-ribosyl)imidazole-4-carboxamido]succinate in the cytosol. Phosphoribosylaminoimidazolesuccinocarboxamide synthase, encoded by purC.
- (S)-2-[5-Amino-1-(5-phospho-D-ribosyl)imidazole-4-carboxamido]succinate ⇌ 5-Amino-1-(5-Phospho-D-ribosyl)imidazole-4-carboxamide + Fumarate in the cytosol. Adenylosuccinate lyase, encoded by purB.
- N6-(1,2-Dicarboxyethyl)-AMP ⇌ Fumarate + AMP in the cytosol. Adenylsuccinate lyase, encoded by purB.
- (S)-Dihydroorotate + Fumarate → Orotate + Succinate in the cytosol. Fumarate dependent DHORD, no gene assigned.
- Alpha-D-Ribose 5-phosphate + Uracil ⇌ H2O + Pseudouridine 5 phosphate in the cytosol. YUMP synthetase, encoded by psuG.
- Pseudouridine + ATP → H+ + ADP + Pseudouridine 5 phosphate in the cytosol. Pseudouridine kinase, encoded by psuK.
- GMP-N-?-(N-?-acetyl lysine methyl ester) 5'-phosphoramidate + H2O → N-?-acetyl lysine methyl ester + GMP in the cytosol. Purine Nucleoside Phorphoramidase, encoded by hinT.
- 2 H+ + GMP + NADPH → IMP + Ammonium + NADP+ in the cytosol. GMP reductase, encoded by guaC.
- IMP + NAD+ + H2O → H+ + Xanthosine 5'-phosphate + NADH in the cytosol. IMP dehydrogenase, encoded by guaB.
- ATP + L-Glutamine + Xanthosine 5'-phosphate + H2O → 2 H+ + Diphosphate + L-Glutamate + GMP + AMP in the cytosol. GMP synthase, encoded by guaA.
- Ammonium + ATP + Xanthosine 5'-phosphate → 2 H+ + Diphosphate + GMP + AMP in the cytosol. GMP synthase, encoded by guaA.
- L-Aspartate + IMP + GTP → 2 H+ + Phosphate + GDP + N6-(1,2-Dicarboxyethyl)-AMP in the cytosol. Adenylosuccinate synthase, encoded by purA.